A KEGG organism pathway
Organism: Acetobacter pasteurianus 386B (Prokaryotes > Bacteria > Alphaproteobacteria > Acetobacter)
Derived from the reference map by orthology, which does not show that the pathway is active here.

Reaction sequence 1:
1) beta-D-Glucose 6-phosphate => D-Glucono-1,5-lactone 6-phosphate. beta-D-Glucose 6-phosphate + NADP+ <=> D-Glucono-1,5-lactone 6-phosphate + NADPH + H+ (R02736, EC 1.1.1.363, 1.1.1.49). Catalysed by glucose-6-phosphate 1-dehydrogenase: zwf (APA386B_792). Alternatively: beta-D-Glucose 6-phosphate + NAD+ <=> D-Glucono-1,5-lactone 6-phosphate + NADH + H+ (R10907, EC 1.1.1.363). Catalysed by glucose-6-phosphate 1-dehydrogenase: zwf.
2) D-Glucono-1,5-lactone 6-phosphate => 6-Phospho-D-gluconate. D-Glucono-1,5-lactone 6-phosphate + H2O <=> 6-Phospho-D-gluconate (R02035, EC 3.1.1.31). Catalysed by 6-phosphogluconolactonase: pgl (APA386B_1156); 6-phosphogluconolactonase: ybhE (APA386B_2647).
3) 6-Phospho-D-gluconate => D-Ribulose 5-phosphate. 6-Phospho-D-gluconate + NADP+ <=> D-Ribulose 5-phosphate + CO2 + NADPH + H+ (R01528, EC 1.1.1.44). Catalysed by 6-phosphogluconate dehydrogenase: gnd (APA386B_1154). Alternatively: 6-Phospho-D-gluconate + NAD+ <=> D-Ribulose 5-phosphate + CO2 + NADH + H+ (R10221, EC 1.1.1.343). Catalysed by 6-phosphogluconate dehydrogenase: gnd.
4) D-Ribulose 5-phosphate <=> D-Xylulose 5-phosphate (R01529, EC 5.1.3.1). Catalysed by ribulose-phosphate 3-epimerase: rpe (APA386B_2378).
5) From the product of step 3: D-Ribulose 5-phosphate <=> D-Ribose 5-phosphate. D-Ribose 5-phosphate <=> D-Ribulose 5-phosphate (R01056, EC 5.3.1.6). Catalysed by ribose 5-phosphate isomerase A: rpiA (APA386B_1157).
6) D-Ribose 5-phosphate + D-Xylulose 5-phosphate <=> Sedoheptulose 7-phosphate + D-Glyceraldehyde 3-phosphate. Sedoheptulose 7-phosphate + D-Glyceraldehyde 3-phosphate <=> D-Ribose 5-phosphate + D-Xylulose 5-phosphate (R01641, EC 2.2.1.1). Catalysed by transketolase: tkt (APA386B_1152), tkt (APA386B_1521).
7) Sedoheptulose 7-phosphate + D-Glyceraldehyde 3-phosphate <=> D-Erythrose 4-phosphate + D-Fructose 6-phosphate (R08575, EC 2.2.1.2). Catalysed by transaldolase / glucose-6-phosphate isomerase: tal (APA386B_1153).
8) D-Erythrose 4-phosphate + D-Xylulose 5-phosphate <=> D-Fructose 6-phosphate + D-Glyceraldehyde 3-phosphate. D-Fructose 6-phosphate + D-Glyceraldehyde 3-phosphate <=> D-Erythrose 4-phosphate + D-Xylulose 5-phosphate (R01067, EC 2.2.1.1). Catalysed by transketolase: tkt.
9) D-Fructose 6-phosphate <=> alpha-D-Glucose 6-phosphate. alpha-D-Glucose 6-phosphate <=> D-Fructose 6-phosphate (R13199, EC 5.3.1.9). Catalysed by transaldolase / glucose-6-phosphate isomerase: tal.
10) alpha-D-Glucose 6-phosphate <=> beta-D-Glucose 6-phosphate (R02739, EC 5.3.1.9). Catalysed by transaldolase / glucose-6-phosphate isomerase: tal.

Reaction sequence 2:
1) Acetyl-CoA + Oxaloacetate <=> Citrate. Citrate + CoA <=> Acetyl-CoA + H2O + Oxaloacetate (R00351, EC 2.3.3.1, 2.3.3.5). Catalysed by citrate synthase: aarA (APA386B_2584); 2-methylcitrate synthase: prpC (APA386B_1841).
2) Citrate => Isocitrate. Citrate <=> cis-Aconitate + H2O (R01325, EC 4.2.1.3). Catalysed by aconitate hydratase: acnA (APA386B_1323). Then: Isocitrate <=> cis-Aconitate + H2O (R01900, EC 4.2.1.3). Catalysed by aconitate hydratase: acnA. Alternatively: Citrate <=> Isocitrate (R01324, EC 4.2.1.3). Catalysed by aconitate hydratase: acnA.
3) Isocitrate => 2-Oxoglutarate. Isocitrate + NADP+ <=> Oxalosuccinate + NADPH + H+ (R01899, EC 1.1.1.42). Catalysed by isocitrate dehydrogenase: icd (APA386B_2121). Then: Oxalosuccinate <=> 2-Oxoglutarate + CO2 (R00268, EC 1.1.1.42). Catalysed by isocitrate dehydrogenase: icd. Alternatively: Isocitrate + NADP+ <=> 2-Oxoglutarate + CO2 + NADPH + H+ (R00267, EC 1.1.1.42). Catalysed by isocitrate dehydrogenase: icd. Alternatively: Isocitrate + NAD+ <=> 2-Oxoglutarate + CO2 + NADH + H+ (R00709, EC 1.1.1.41). Catalysed by isocitrate dehydrogenase (NAD+): icd1 (APA386B_2558).
4) 2-Oxoglutarate + Enzyme N6-(lipoyl)lysine => [Dihydrolipoyllysine-residue succinyltransferase] S-succinyldihydrolipoyllysine. 2-Oxoglutarate + Thiamin diphosphate <=> 3-Carboxy-1-hydroxypropyl-ThPP + CO2 (R00621, EC 1.2.4.2). Catalysed by 2-oxoglutarate dehydrogenase E1 component: sucA (APA386B_2269). Then: 3-Carboxy-1-hydroxypropyl-ThPP + Enzyme N6-(lipoyl)lysine <=> [Dihydrolipoyllysine-residue succinyltransferase] S-succinyldihydrolipoyllysine + Thiamin diphosphate (R03316, EC 1.2.4.2). Catalysed by 2-oxoglutarate dehydrogenase E1 component: sucA. Alternatively: 2-Oxoglutarate + Enzyme N6-(lipoyl)lysine <=> [Dihydrolipoyllysine-residue succinyltransferase] S-succinyldihydrolipoyllysine + CO2 (R01700, EC 1.2.4.2). Catalysed by 2-oxoglutarate dehydrogenase E1 component: sucA.
5) [Dihydrolipoyllysine-residue succinyltransferase] S-succinyldihydrolipoyllysine => Succinyl-CoA + Enzyme N6-(dihydrolipoyl)lysine. Succinyl-CoA + Enzyme N6-(dihydrolipoyl)lysine <=> CoA + [Dihydrolipoyllysine-residue succinyltransferase] S-succinyldihydrolipoyllysine (R02570, EC 2.3.1.61). Catalysed by 2-oxoglutarate dehydrogenase E2 component (dihydrolipoamide succinyltransferase): sucB (APA386B_2270).
6) Enzyme N6-(dihydrolipoyl)lysine => Enzyme N6-(lipoyl)lysine. Enzyme N6-(dihydrolipoyl)lysine + NAD+ <=> Enzyme N6-(lipoyl)lysine + NADH + H+ (R07618, EC 1.8.1.4). Catalysed by dihydrolipoyl dehydrogenase: sucC (APA386B_2271), lpdA (APA386B_2735).
7) Succinyl-CoA <=> Succinate. Succinyl-CoA + Acetate <=> Acetyl-CoA + Succinate (R10343, EC 2.8.3.18). Catalysed by succinyl-CoA:acetate CoA-transferase: aarC (APA386B_2589).
8) Succinate <=> Fumarate. Quinone + Succinate <=> Hydroquinone + Fumarate (R02164, EC 1.3.5.1). Catalysed by succinate dehydrogenase flavoprotein subunit: sdhA (APA386B_1515); succinate dehydrogenase iron-sulfur subunit: sdhB (APA386B_1516); succinate dehydrogenase cytochrome b subunit: sdhC (APA386B_1513); succinate dehydrogenase membrane anchor subunit: sdhD (APA386B_1514).
9) Fumarate <=> (S)-Malate. (S)-Malate <=> Fumarate + H2O (R01082, EC 4.2.1.2). Catalysed by fumarate hydratase, class I: fumA (APA386B_1305); fumarate hydratase, class II: fumC (APA386B_321).
10) (S)-Malate => Oxaloacetate. (S)-Malate + Quinone <=> Oxaloacetate + Hydroquinone (R00361, EC 1.1.5.4). Catalysed by malate dehydrogenase (quinone): mqo (APA386B_2675).

Reaction sequence 3:
1) Glycerone phosphate <=> D-Glyceraldehyde 3-phosphate. D-Glyceraldehyde 3-phosphate <=> Glycerone phosphate (R01015, EC 5.3.1.1). Catalysed by triosephosphate isomerase (TIM): tpiA (APA386B_2746).
2) D-Glyceraldehyde 3-phosphate <=> 3-Phospho-D-glyceroyl phosphate. D-Glyceraldehyde 3-phosphate + Orthophosphate + NAD+ <=> 3-Phospho-D-glyceroyl phosphate + NADH + H+ (R01061, EC 1.2.1.12). Catalysed by glyceraldehyde 3-phosphate dehydrogenase (phosphorylating): gapA (APA386B_1520).
3) 3-Phospho-D-glyceroyl phosphate <=> 3-Phospho-D-glycerate. ATP + 3-Phospho-D-glycerate <=> ADP + 3-Phospho-D-glyceroyl phosphate (R01512, EC 2.7.2.3). Catalysed by phosphoglycerate kinase: pgk (APA386B_1519).
4) 3-Phospho-D-glycerate <=> 2-Phospho-D-glycerate. 2-Phospho-D-glycerate <=> 3-Phospho-D-glycerate (R01518, EC 5.4.2.12). Catalysed by 2,3-bisphosphoglycerate-independent phosphoglycerate mutase: gpm (APA386B_2495).
5) 2-Phospho-D-glycerate <=> Phosphoenolpyruvate. 2-Phospho-D-glycerate <=> Phosphoenolpyruvate + H2O (R00658, EC 4.2.1.11). Catalysed by enolase 1/2/3: eno (APA386B_2618).
6) Phosphoenolpyruvate => Pyruvate. ATP + Pyruvate <=> ADP + Phosphoenolpyruvate (R00200, EC 2.7.1.40). Catalysed by pyruvate kinase: pykA (APA386B_2108).

Reaction sequence 4 (genes listed for only part of it):
1) Oxaloacetate + Propanoyl-CoA <=> 2-Methylcitrate. 2-Methylcitrate + CoA <=> Propanoyl-CoA + Oxaloacetate + H2O (R00931, EC 2.3.3.5). Catalysed by 2-methylcitrate synthase: prpC.
2) 2-Methylcitrate => 2-Methyl-trans-aconitate. Reaction R11263. No gene is listed for this step.
3) 2-Methyl-trans-aconitate => (Z)-But-2-ene-1,2,3-tricarboxylate. Reaction R11264. No gene is listed for this step.
- Alternative to steps 2-3: 2-Methylcitrate => (Z)-But-2-ene-1,2,3-tricarboxylate. 2-Methylcitrate <=> (Z)-But-2-ene-1,2,3-tricarboxylate + H2O (R04424, EC 4.2.1.79). Catalysed by 2-methylcitrate dehydratase: prpD (APA386B_1840).
4) (Z)-But-2-ene-1,2,3-tricarboxylate <=> (2S,3R)-3-Hydroxybutane-1,2,3-tricarboxylate. (2S,3R)-3-Hydroxybutane-1,2,3-tricarboxylate <=> (Z)-But-2-ene-1,2,3-tricarboxylate + H2O (R04425, EC 4.2.1.99). Catalysed by aconitate hydratase A / 2-methylisocitrate dehydratase: acnA.
5) (2S,3R)-3-Hydroxybutane-1,2,3-tricarboxylate <=> Succinate. (2S,3R)-3-Hydroxybutane-1,2,3-tricarboxylate <=> Pyruvate + Succinate (R00409, EC 4.1.3.30). Catalysed by methylisocitrate lyase: prpB (APA386B_1842).
6) Succinate <=> Fumarate. Reaction R02164 (sdhA, sdhB, sdhC, sdhD), as in step 8 of reaction sequence 2.
7) Fumarate <=> (S)-Malate. Reaction R01082 (fumA, fumC), as in step 9 of reaction sequence 2.
8) (S)-Malate => Oxaloacetate. Reaction R00361 (mqo), as in step 10 of reaction sequence 2.

Reaction sequence 5:
1) Glycine + Lipoylprotein <=> [Protein]-S8-aminomethyldihydrolipoyllysine + CO2 (R03425, EC 1.4.4.2). Catalysed by glycine cleavage system P protein (glycine dehydrogenase): gcvP (APA386B_1224).
2) [Protein]-S8-aminomethyldihydrolipoyllysine + Tetrahydrofolate <=> Dihydrolipoylprotein + 5,10-Methylenetetrahydrofolate + Ammonia (R04125, EC 2.1.2.10). Catalysed by glycine cleavage system T protein (aminomethyltransferase): gcvT (APA386B_1226).
3) Dihydrolipoylprotein => Lipoylprotein. Dihydrolipoylprotein + NAD+ <=> Lipoylprotein + NADH + H+ (R03815, EC 1.8.1.4). Catalysed by dihydrolipoyl dehydrogenase: sucC, lpdA.
4) From the substrate of step 2: Glycine + Tetrahydrofolate => Ammonia + 5,10-Methylenetetrahydrofolate. Glycine + Tetrahydrofolate + NAD+ <=> 5,10-Methylenetetrahydrofolate + Ammonia + CO2 + NADH + H+ (R01221, EC 1.4.1.27). Catalysed by glycine cleavage system P protein (glycine dehydrogenase): gcvP; dihydrolipoyl dehydrogenase: sucC, lpdA; glycine cleavage system T protein (aminomethyltransferase): gcvT; glycine cleavage system H protein: gcvH (APA386B_1225).

Reaction sequence 6:
1) 3-Phospho-D-glycerate => 3-Phosphonooxypyruvate. 3-Phospho-D-glycerate + NAD+ <=> 3-Phosphonooxypyruvate + NADH + H+ (R01513, EC 1.1.1.95). Catalysed by D-3-phosphoglycerate dehydrogenase / 2-oxoglutarate reductase: serA (APA386B_2712).
2) 3-Phosphonooxypyruvate => O-Phospho-L-serine. O-Phospho-L-serine + 2-Oxoglutarate <=> 3-Phosphonooxypyruvate + L-Glutamate (R04173, EC 2.6.1.52). Catalysed by phosphoserine aminotransferase: serC (APA386B_1505).
3) O-Phospho-L-serine => L-Serine. O-Phospho-L-serine + H2O <=> L-Serine + Orthophosphate (R00582, EC 3.1.3.3). Catalysed by phosphoserine phosphatase: serB (APA386B_838).

Reaction sequence 7:
1) Pyruvate + Thiamin diphosphate => 2-(alpha-Hydroxyethyl)thiamine diphosphate. Pyruvate + Thiamin diphosphate <=> 2-(alpha-Hydroxyethyl)thiamine diphosphate + CO2 (R00014, EC 1.2.4.1). Catalysed by pyruvate dehydrogenase E1 component subunit alpha: pdhA (APA386B_2738); pyruvate dehydrogenase E1 component subunit beta: pdhB (APA386B_2737).
2) 2-(alpha-Hydroxyethyl)thiamine diphosphate + Enzyme N6-(lipoyl)lysine <=> [Dihydrolipoyllysine-residue acetyltransferase] S-acetyldihydrolipoyllysine + Thiamin diphosphate (R03270, EC 1.2.4.1). Catalysed by pyruvate dehydrogenase E1 component subunit alpha: pdhA; pyruvate dehydrogenase E1 component subunit beta: pdhB.
3) [Dihydrolipoyllysine-residue acetyltransferase] S-acetyldihydrolipoyllysine => Acetyl-CoA + Enzyme N6-(dihydrolipoyl)lysine. Acetyl-CoA + Enzyme N6-(dihydrolipoyl)lysine <=> CoA + [Dihydrolipoyllysine-residue acetyltransferase] S-acetyldihydrolipoyllysine (R02569, EC 2.3.1.12). Catalysed by pyruvate dehydrogenase E2 component (dihydrolipoyllysine-residue acetyltransferase): pdhC (APA386B_2085), pdhC (APA386B_2736).
- Alternative to steps 1-3: Pyruvate => Acetyl-CoA. Pyruvate + CoA + NAD+ <=> Acetyl-CoA + CO2 + NADH + H+ (R00209, EC 1.2.1.104). Catalysed by pyruvate dehydrogenase E1 component subunit alpha: pdhA; pyruvate dehydrogenase E1 component subunit beta: pdhB; dihydrolipoyl dehydrogenase: sucC, lpdA; pyruvate dehydrogenase E2 component (dihydrolipoyllysine-residue acetyltransferase): pdhC. Alternatively: 2 Reduced ferredoxin + Acetyl-CoA + CO2 + 2 H+ <=> 2 Oxidized ferredoxin + Pyruvate + CoA (R01196, EC 1.2.7.1). Catalysed by pyruvate-ferredoxin/flavodoxin oxidoreductase: nifJ (APA386B_338). Alternatively: Pyruvate + CoA + Oxidized flavodoxin <=> Acetyl-CoA + CO2 + Reduced flavodoxin (R10866, EC 1.2.8.1). Catalysed by pyruvate-ferredoxin/flavodoxin oxidoreductase: nifJ.
4) Enzyme N6-(dihydrolipoyl)lysine => Enzyme N6-(lipoyl)lysine. Reaction R07618 (sucC, lpdA), as in step 6 of reaction sequence 2.

Reaction sequence 8:
1) L-Serine => O-Acetyl-L-serine. L-Serine + Acetyl-CoA <=> O-Acetyl-L-serine + CoA (R00586, EC 2.3.1.30). Catalysed by serine O-acetyltransferase: cysE (APA386B_715).
2) O-Acetyl-L-serine + Hydrogen sulfide => L-Cysteine. O-Acetyl-L-serine + Hydrogen sulfide <=> L-Cysteine + Acetate (R00897, EC 2.5.1.47). Catalysed by cysteine synthase: cysB (APA386B_1129), APA386B_2256.

Reaction sequence 9:
1) Acetyl-CoA <=> Acetyl phosphate. Acetyl-CoA + Orthophosphate <=> CoA + Acetyl phosphate (R00230, EC 2.3.1.8). Catalysed by phosphate acetyltransferase: pta (APA386B_336).
2) Acetyl phosphate <=> Acetate. ATP + Acetate <=> ADP + Acetyl phosphate (R00315, EC 2.7.2.1). Catalysed by acetate kinase: ackA (APA386B_335).

Reaction sequence 10:
1) (S)-Malate <=> Pyruvate + CO2. (S)-Malate + NADP+ <=> Pyruvate + CO2 + NADPH + H+ (R00216, EC 1.1.1.40). Catalysed by malate dehydrogenase (oxaloacetate-decarboxylating)(NADP+): mod1 (APA386B_1600).
2) Pyruvate => Phosphoenolpyruvate. ATP + Pyruvate + Orthophosphate <=> AMP + Phosphoenolpyruvate + Diphosphate (R00206, EC 2.7.9.1). Catalysed by pyruvate, orthophosphate dikinase: ppdK (APA386B_814).

Reaction sequence 11 (genes listed for only part of it):
1) CO2 + D-Ribulose 1,5-bisphosphate => 3-Phospho-D-glycerate. Reaction R00024. No gene is listed for this step.
2) 3-Phospho-D-glycerate <=> 3-Phospho-D-glyceroyl phosphate. Reaction R01512 (pgk), as in step 3 of reaction sequence 3.
3) 3-Phospho-D-glyceroyl phosphate <=> D-Glyceraldehyde 3-phosphate. Reaction R01061 (gapA), as in step 2 of reaction sequence 3.
4) D-Glyceraldehyde 3-phosphate <=> Glycerone phosphate. Reaction R01015 (tpiA), as in step 1 of reaction sequence 3.
5) D-Glyceraldehyde 3-phosphate + Glycerone phosphate <=> D-Fructose 1,6-bisphosphate. D-Fructose 1,6-bisphosphate <=> Glycerone phosphate + D-Glyceraldehyde 3-phosphate (R01068, EC 4.1.2.13). Catalysed by fructose-bisphosphate aldolase, class I: fbaB (APA386B_1752).
6) D-Fructose 1,6-bisphosphate => D-Fructose 6-phosphate. D-Fructose 1,6-bisphosphate + H2O <=> D-Fructose 6-phosphate + Orthophosphate (R00762, EC 3.1.3.11). Catalysed by fructose-1,6-bisphosphatase II / sedoheptulose-1,7-bisphosphatase: glpX (APA386B_993).
7) D-Fructose 6-phosphate + D-Glyceraldehyde 3-phosphate <=> D-Erythrose 4-phosphate + D-Xylulose 5-phosphate. Reaction R01067 (tkt), as in step 8 of reaction sequence 1.
8) D-Erythrose 4-phosphate + Glycerone phosphate => Sedoheptulose 1,7-bisphosphate. Sedoheptulose 1,7-bisphosphate <=> Glycerone phosphate + D-Erythrose 4-phosphate (R01829, EC 4.1.2.13). Catalysed by fructose-bisphosphate aldolase, class I: fbaB.
9) From the product of step 7: D-Erythrose 4-phosphate + D-Fructose 6-phosphate <=> Sedoheptulose 7-phosphate + D-Glyceraldehyde 3-phosphate. Reaction R08575 (tal), as in step 7 of reaction sequence 1.
10) From the product of step 8: Sedoheptulose 1,7-bisphosphate => Sedoheptulose 7-phosphate. Sedoheptulose 1,7-bisphosphate + H2O <=> Sedoheptulose 7-phosphate + Orthophosphate (R01845, EC 3.1.3.11, 3.1.3.37). Catalysed by fructose-1,6-bisphosphatase II / sedoheptulose-1,7-bisphosphatase: glpX.
11) Sedoheptulose 7-phosphate + D-Glyceraldehyde 3-phosphate <=> D-Ribose 5-phosphate + D-Xylulose 5-phosphate. Reaction R01641 (tkt), as in step 6 of reaction sequence 1.
12) D-Ribose 5-phosphate <=> D-Ribulose 5-phosphate. Reaction R01056 (rpiA), as in step 5 of reaction sequence 1.
13) From the product of step 11: D-Xylulose 5-phosphate <=> D-Ribulose 5-phosphate. Reaction R01529 (rpe), as in step 4 of reaction sequence 1.
14) D-Ribulose 5-phosphate => D-Ribulose 1,5-bisphosphate. Reaction R01523. No gene is listed for this step.

Further reactions:
- Acetyl-CoA => Malonyl-CoA. ATP + Acetyl-CoA + HCO3- <=> ADP + Orthophosphate + Malonyl-CoA (R00742, EC 6.4.1.2). Catalysed by acetyl-CoA carboxylase, biotin carboxylase subunit: accC (APA386B_1332), accC (APA386B_940); acetyl-CoA carboxylase carboxyl transferase subunit alpha: accA (APA386B_2295); acetyl-CoA carboxylase carboxyl transferase subunit beta: accD (APA386B_1414); acetyl-CoA carboxylase biotin carboxyl carrier protein: accB (APA386B_1331), accB (APA386B_939), APA386B_941.
- Phosphoenolpyruvate => Oxaloacetate. Orthophosphate + Oxaloacetate <=> H2O + Phosphoenolpyruvate + CO2 (R00345, EC 4.1.1.31). Catalysed by phosphoenolpyruvate carboxylase: ppc (APA386B_587).
- Hydrogen peroxide => Oxygen. 2 Hydrogen peroxide <=> Oxygen + 2 H2O (R00009, EC 1.11.1.6). Catalysed by catalase: katE (APA386B_154).
- Glycine => L-Serine. 5,10-Methylenetetrahydrofolate + Glycine + H2O <=> Tetrahydrofolate + L-Serine (R00945, EC 2.1.2.1). Catalysed by glycine hydroxymethyltransferase: glyA (APA386B_845).
- D-Glycerate => 2-Phospho-D-glycerate. D-Glycerate + ATP <=> 2-Phospho-D-glycerate + ADP (R08572, EC 2.7.1.165). Catalysed by glycerate 2-kinase: ttuD (APA386B_1572), ttuD (APA386B_2067).
- Acetate => Acetyl-CoA. ATP + Acetate + CoA <=> AMP + Diphosphate + Acetyl-CoA (R00235, EC 6.2.1.1). Catalysed by acetyl-CoA synthetase: acs (APA386B_1843), acsA (APA386B_2214).
- 10-Formyltetrahydrofolate => 5,10-Methenyltetrahydrofolate. 5,10-Methenyltetrahydrofolate + H2O <=> 10-Formyltetrahydrofolate + H+ (R01655, EC 3.5.4.9). Catalysed by methylenetetrahydrofolate dehydrogenase (NADP+) / methenyltetrahydrofolate cyclohydrolase: folD (APA386B_1715).
- 5,10-Methenyltetrahydrofolate => 5,10-Methylenetetrahydrofolate. 5,10-Methylenetetrahydrofolate + NADP+ <=> 5,10-Methenyltetrahydrofolate + NADPH (R01220, EC 1.5.1.5). Catalysed by methylenetetrahydrofolate dehydrogenase (NADP+) / methenyltetrahydrofolate cyclohydrolase: folD.
- 3-Oxopropanoate => Acetyl-CoA. 3-Oxopropanoate + CoA + NAD+ <=> Acetyl-CoA + CO2 + NADH + H+ (R00705, EC 1.2.1.18, 1.2.1.27). Catalysed by malonate-semialdehyde dehydrogenase (acetylating) / methylmalonate-semialdehyde dehydrogenase: mmsA (APA386B_211).
- 3-Oxopropanoate => Acetyl-CoA. 3-Oxopropanoate + CoA + NADP+ <=> Acetyl-CoA + CO2 + NADPH + H+ (R00706, EC 1.2.1.18). Catalysed by malonate-semialdehyde dehydrogenase (acetylating) / methylmalonate-semialdehyde dehydrogenase: mmsA.
- D-Ribose 5-phosphate <=> 5-Phospho-alpha-D-ribose 1-diphosphate. ATP + D-Ribose 5-phosphate <=> AMP + 5-Phospho-alpha-D-ribose 1-diphosphate (R01049, EC 2.7.6.1). Catalysed by ribose-phosphate pyrophosphokinase: prs (APA386B_1894).
- 2-Oxoglutarate => Succinyl-CoA. 2-Oxoglutarate + CoA + NAD+ <=> Succinyl-CoA + CO2 + NADH + H+ (R08549, EC 1.2.1.105). Catalysed by 2-oxoglutarate dehydrogenase E1 component: sucA; dihydrolipoyl dehydrogenase: sucC, lpdA; 2-oxoglutarate dehydrogenase E2 component (dihydrolipoamide succinyltransferase): sucB.
- alpha-D-Glucose 6-phosphate <=> beta-D-Fructose 6-phosphate (R02740, EC 5.3.1.9). Catalysed by transaldolase / glucose-6-phosphate isomerase: tal.
- L-Serine => Ammonia + Pyruvate. L-Serine <=> Pyruvate + Ammonia (R00220, EC 4.3.1.19). Catalysed by threonine dehydratase: APA386B_2498.
- Formate => CO2. Formate + NAD+ <=> H+ + CO2 + NADH (R00519, EC 1.17.1.9). Catalysed by formate dehydrogenase iron-sulfur subunit: fdoH (APA386B_351); formate dehydrogenase subunit gamma: fdoI (APA386B_350).
- D-Gluconic acid => 6-Phospho-D-gluconate. ATP + D-Gluconic acid <=> ADP + 6-Phospho-D-gluconate (R01737, EC 2.7.1.12). Catalysed by gluconokinase: gntK (APA386B_1158).
- Formaldehyde => Formate. S-Formylglutathione + H2O <=> Formate + Glutathione (R00527, EC 3.1.2.12). Catalysed by S-formylglutathione hydrolase: fghA (APA386B_1P90), fghA (APA386B_2531).
- Formaldehyde => Formate. S-(Hydroxymethyl)glutathione + NAD+ <=> S-Formylglutathione + NADH + H+ (R06983, EC 1.1.1.284). Catalysed by S-(hydroxymethyl)glutathione dehydrogenase / alcohol dehydrogenase: adhC (APA386B_105), adhC (APA386B_1P92).
- Formamide => Formate + Ammonia. Formamide + H2O <=> Formate + Ammonia (R00524, EC 3.5.1.49). Catalysed by formamidase: amiF (APA386B_1637).
- D-Glucono-1,5-lactone => D-Gluconic acid. D-Glucono-1,5-lactone + H2O <=> D-Gluconic acid (R01519, EC 3.1.1.17). Catalysed by gluconolactonase: APA386B_2110.

Name of this pathway: Carbon metabolism - Acetobacter pasteurianus 386B
KEGG pathway apk01200
Class: Pathway map

Carbon metabolism is the most basic aspect of life. This map presents an overall view of central carbon metabolism, where the number of carbons is shown for each compound denoted by a circle, excluding a cofactor (CoA, CoM, THF, or THMPT) that is replaced by an asterisk. The map contains carbon utilization pathways of glycolysis (map00010), pentose phosphate pathway (map00030), and citrate cycle (map00020), and six known carbon fixation pathways (map00710 and map00720) as well as some pathways of methane metabolism (map00680). The six carbon fixation pathways are: (1) reductive pentose phosphate cycle (Calvin cycle) in plants and cyanobacteria that perform oxygenic photosynthesis, (2) reductive citrate cycle in photosynthetic green sulfur bacteria and some chemolithoautotrophs, (3) 3-hydroxypropionate bi-cycle in photosynthetic green nonsulfur bacteria, two variants of 4-hydroxybutyrate pathways in Crenarchaeota called (4) hydroxypropionate-hydroxybutyrate cycle and (5) dicarboxylate-hydroxybutyrate cycle, and (6) reductive acetyl-CoA pathway in methanogenic bacteria.

Modules complete in this genome:
- Serine biosynthesis, glycerate-3P => serine (M00020)
- Cysteine biosynthesis, serine => cysteine (M00021)
- Citrate cycle, first carbon oxidation, oxaloacetate => 2-oxoglutarate (M00010)
- Citrate cycle, second carbon oxidation, 2-oxoglutarate => oxaloacetate (M00011)
- Glycolysis, core module involving three-carbon compounds (M00002)
- Pentose phosphate pathway (Pentose phosphate cycle) (M00004)
- PRPP biosynthesis, ribose-5P => PRPP (M00005)
- Pentose phosphate pathway, oxidative phase, glucose-6P => ribulose-5P (M00006)
- Pentose phosphate pathway, non-oxidative phase, fructose-6P => ribose-5P (M00007)
- Citrate cycle (TCA cycle, Krebs cycle) (M00009)
- Glycine cleavage system (M00621)
- Phosphate acetyltransferase-acetate kinase pathway, acetyl-CoA => acetate (M00579)
- Pyruvate oxidation, pyruvate => acetyl-CoA (M00307)
- CAM (Crassulacean acid metabolism), light (M00169)
- Methylcitrate cycle (M00982)
